Sulfur metabolism in Bacteroides sp.
Subsystem of Bacteroides sp. 1_1_14 (cgj-tang/MAMBO_MCMC_run), a genome-scale metabolic model of Bacteroides sp.. It holds 3 reactions and 3 genes.
The model file names no subsystems; reactions are grouped by the subsystem or pathway that their identifiers have in BiGG, VMH, KEGG or MetaCyc, so a group may be only a fragment of its pathway.

- Menaquinol 8 + (2R,3S,4R,5R)-5-(6-amino-9H-purin-9-yl)-4-hydroxy-2-({[(sulfonatooxy)phosphinato]oxy}methyl)oxolan-3-yl phosphate => 2 H+ + Menaquinone 8 + adenosine 3',5'-bismonophosphate(4-) + Sulfite in the cytosol. Adenosine phosphosulfate reductase (Menaquinol) (EC 1.8.4.8), encoded by 469585.3.peg.1218.
- H2O + (2R,3S,4R,5R)-5-(6-amino-9H-purin-9-yl)-4-hydroxy-2-({[(sulfonatooxy)phosphinato]oxy}methyl)oxolan-3-yl phosphate + Reduced thioredoxin => AMP + 2 H+ + phosphate + Sulfite + Oxidized thioredoxin in the cytosol. AMP,sulfite:thioredoxin-disulfide oxidoreductase(adenosine-5'-phosphosulfate-forming) (EC 1.8.4.10), encoded by 0000000.0.peg.1218.
- H+ + NADPH + Oxidized thioredoxin <=> NADP+ + Reduced thioredoxin in the cytosol. Thioredoxin reductase (EC 1.8.1.9), encoded by 0000000.0.peg.198.

Genes: 469585.3.peg.1218, 0000000.0.peg.1218, 0000000.0.peg.198